Reactions with no subsystem in an organism or community that the file does not name (part 3 of 3)
Subsystem of new_reduced.xml (JoPkb/RBA_cutsets), a genome-scale metabolic model of an organism or community that the file does not name. It holds 1330 reactions.

885. rsub_538
   m1668 + m2504 + m3543 <=> m1716 + m2086 + m2498  (int)

886. rsub_539
   m1668 + m2235 + m3543 <=> m1716 + m2086 + m2231  (int)

887. rsub_540
   m1668 + m1699 + m3543 <=> m1690 + m1716 + m2086  (int)

888. rsub_628
   m1342 + m1690 + m2674 + m3274 <=> m571 + m2666 + m3054 + m3279  (int)

889. rsub_409
   m996 + m2674 + m3274 <=> m1734 + m2666 + m3279  (int)

890. rsub_412
   m996 + m2674 + m3265 <=> m1734 + m2666 + m3270  (int)

891. rsub_448
   m2674 + m3265 <=> m1614 + m2666 + m3304  (int)

892. rsub_447
   m3265 <=> m1614 + m3304  (int)

893. rsub_877
   m3302 + m3543 <=> m3304 + m3597  (int)

894. rsub_459
   m2666 + m3270 + m3355 <=> m3158 + m3265  (int)

895. rsub_466
   m2465 + m2674 <=> m3158  (int)

896. rsub_349
   m3265 + m3279 <=> m3270 + m3274  (int)

897. rsub_355
   m3265 + m3279 <=> m3270 + m3274  (int)

898. rsub_389
   m3265 + m3279 <=> m3270 + m3274  (int)

899. rsub_390
   m3265 + m3279 <=> m3270 + m3274  (int)

900. rsub_391
   m3265 + m3279 <=> m3270 + m3274  (int)

901. rsub_392
   m3265 + m3279 <=> m3270 + m3274  (int)

902. rsub_393
   m3265 + m3279 <=> m3270 + m3274  (int)

903. rsub_636
   m3057 + 2 m3265 + 2 m3279 + m3342 <=> m770 + 2 m3270 + 2 m3274  (int)

904. rsub_716
   m3270 + m3274 <=> m3265 + m3279  (int)

905. rsub_767
   m2223 + m2666 + m3270 <=> m3265 + m3707  (int)

906. rsub_811
   m3265 + m3581 <=> m2666 + m3270 + m3588  (int)

907. rsub_483
   12 m2669 + m3344 + 2 m3987 <=> 12 m2666 + 2 m2677 + 2 m3988  (int)

908. rsub_485
   5 m2669 + m3271 + m3988 <=> 4 m2666 + m3266 + m3987  (int)

909. rsub_486
   2 m2666 + 2 m3343 <=> m2682 + m3342  (int)

910. rsub_259
   m2674 + m3342 + m4063 <=> m2682 + m4027  (int)

911. rsub_353
   2 m996 + 2 m2682 + m3405 + m3602 + m3728 => m2081 + 2 m2674 + 2 m3342 + 2 m3719 + m3730  (int)

912. rsub_925
   m436 + m2674 + m3274 <=> m2081 + m2666 + m3279 + m3833  (int)

913. rsub_929
   m2452 + m3265 <=> m2081 + m2666 + m3270  (int)

914. rsub_955
   m2081 + m2674 <=> m2666 + m2691  (int)

915. rsub_604
   2 m2666 + m3162 + 2 m3279 + m3816 => 2 m344 + m2081 + 2 m3274 + m3424  (int)

916. rsub_3
   m2674 + m2829 + m3274 => m2673 + m3279 + m3342  (int)

917. rsub_962
   m2673 <=> m2666  (int)

918. rsub_606
   m2666 + m3279 + m3342 + m3439 <=> 2 m2674 + m3274 + m3435  (int)

919. rsub_254
   m1790 + m3845 <=> m2153 + m2674 + m3416  (int)

920. rsub_289
   m2674 + m3999 <=> m2553 + m4014  (int)

921. rsub_155
   m2553 + m3996 <=> m1656 + m3999  (int)

922. rsub_153
   m3999 => m3996  (int)

923. rsub_739
   m2681 + m3996 <=> m2487 + m3989  (int)

924. rsub_1006
   m2485 <=> m2487  (int)

925. rsub_20
   m2487 + m2552 => m2681  (int)

926. rsub_1398
   2 m3989 <=> m4014 + m4043  (int)

927. rsub_265
   m2654 + m4034 <=> m2525 + m4014  (int)

928. rsub_220
   m2525 + m3481 <=> m2654 + m3612  (int)

929. rsub_295
   m3481 + m3989 <=> m3612 + m4043  (int)

930. rsub_309
   m2313 + m3481 <=> m2319 + m3612  (int)

931. rsub_369
   m3686 <=> m3295 + m3612  (int)

932. rsub_342
   m1712 <=> m2465 + m3295  (int)

933. rsub_371
   m3686 <=> m3295 + m3612  (int)

934. rsub_372
   m3850 <=> m882 + m3295  (int)

935. rsub_876
   m2565 + m3295 <=> m2570 + m2674  (int)

936. rsub_1381
   m2571 <=> m2570  (int)

937. rsub_365
   m2674 + m3230 + m3342 <=> m1553 + m2682 + m3719  (int)

938. rsub_382
   m2674 + m3492 <=> m2682 + m3490  (int)

939. rsub_630
   m571 + m3342 <=> m1342 + m2682  (int)

940. rsub_629
   m1342 + 2 m2674 <=> m571 + 2 m2666 + m3342  (int)

941. rsub_607
   m2666 + m3279 + m3342 + m3439 <=> m1492 + 2 m2674 + m3274  (int)

942. rsub_702
   0.001 m7 + 0.001 m11 + 0.001 m14 + 0.001 m21 + 0.001 m30 + 0.001 m36 + 0.001 m43 + 0.001 m50 + 0.001 m59 + 0.001 m64 + 0.011 m161 + 0.1862 m168 + 0.001 m181 + 0.0572 m187 + 0.001 m196 + 0.005 m202 + 0.001 m207 + 0.001 m215 + 0.001 m223 + 0.001 m229 + 0.0086 m233 + 0.0658 m239 + 0.001 m245 + 0.0348 m251 + 0.001 m257 + 0.001 m263 + 0.001 m268 + 0.001 m276 + 0.001 m425 + 0.001 m431 + 0.001 m483 + 0.001 m522 + 0.001 m1431 + 0.0116 m1492 + 0.001 m1536 + 0.001 m1539 + 0.401 m1699 + 2 m1716 + 0.0262 m2059 + 0.0178 m2235 + 0.001 m2271 + 0.001 m2345 + 0.0022 m2504 + m2581 + 0.001 m2701 + 0.001 m2750 + 0.001 m2773 + 0.001 m2778 + 0.001 m3032 + 0.007 m3097 + 0.0354 m3100 + 0.011 m3219 + 0.001 m3324 + 0.0646 m3388 + 0.001 m3435 + 0.0674 m3439 + 0.001 m3466 + m3686 + 0.9462 m3758 + 0.001 m3813 + 0.001 m3935 + 0.001 m3942 => 2 m1604 + 2 m2086 + m3532 + m3598  (int)

943. rsub_542
   m271 + m1716 + m2086 <=> m268 + m1668 + m3543  (int)

944. rsub_543
   m210 + m1716 + m2086 <=> m207 + m1668 + m3543  (int)

945. rsub_545
   m18 + m1716 + m2086 <=> m21 + m1668 + m3543  (int)

946. rsub_546
   m53 + m1716 + m2086 <=> m59 + m1668 + m3543  (int)

947. rsub_547
   m431 + m1668 + m3543 <=> m434 + m1716 + m2086  (int)

948. rsub_718
   3 m1716 + 2.33333 m2666 + m2808 + 2.33333 m3279 + 0.166667 m3342 => 3 m1604 + m2081 + m2086 + 0.166667 m2674 + 0.166667 m3021 + 2.33333 m3274 + m3532 + m3543  (int)

949. rsub_639
   m2674 + m3032 <=> m2086 + m3029  (int)

950. rsub_640
   m2674 + m3942 <=> m2086 + m3945  (int)

951. rsub_641
   m2674 + m3219 <=> m2086 + m3215  (int)

952. rsub_642
   m263 + m2674 <=> m260 + m2086  (int)

953. rsub_643
   m229 + m2674 <=> m226 + m2086  (int)

954. rsub_644
   m1431 + m2674 <=> m2086 + m3519  (int)

955. rsub_645
   m2674 + m3466 <=> m2086 + m3469  (int)

956. rsub_646
   m2674 + m3439 <=> m2086 + m3424  (int)

957. rsub_647
   m2674 + m3435 <=> m2086 + m3429  (int)

958. rsub_649
   m2674 + m2750 <=> m2086 + m3179  (int)

959. rsub_650
   m7 + m2674 <=> m4 + m2086  (int)

960. rsub_652
   m2674 + m3758 <=> m2086 + m3748  (int)

961. rsub_653
   m50 + m2674 <=> m47 + m2086  (int)

962. rsub_654
   m2059 + m2674 <=> m2056 + m2086  (int)

963. rsub_655
   m2674 + m3388 <=> m2086 + m3384  (int)

964. rsub_656
   m257 + m2674 <=> m2086 + m2361  (int)

965. rsub_657
   m223 + m2674 <=> m221 + m2086  (int)

966. rsub_658
   m196 + m2674 <=> m190 + m2086  (int)

967. rsub_659
   m2674 + m3324 <=> m2086 + m3327  (int)

968. rsub_660
   m2345 + m2674 <=> m2086 + m2339  (int)

969. rsub_661
   m43 + m2674 <=> m40 + m2086  (int)

970. rsub_662
   m14 + m2674 <=> m2053 + m2086  (int)

971. rsub_665
   m181 + m2674 <=> m2086 + m3182  (int)

972. rsub_666
   m2674 + m2701 <=> m2086 + m2704  (int)

973. rsub_667
   m2271 + m2674 <=> m1723 + m2086  (int)

974. rsub_668
   m36 + m2674 <=> m2050 + m2086  (int)

975. rsub_669
   m11 + m2674 <=> m2047 + m2086  (int)

976. rsub_670
   m2674 + m3935 <=> m2086 + m3930  (int)

977. rsub_671
   m2674 + m3813 <=> m2086 + m3081  (int)

978. rsub_672
   m64 + m2674 <=> m2086 + m3289  (int)

979. rsub_673
   m2674 + m2773 <=> m1803 + m2086  (int)

980. rsub_674
   m2674 + m2778 <=> m2086 + m4069  (int)

981. rsub_675
   m2674 + m3097 <=> m2086 + m3093  (int)

982. rsub_676
   m202 + m2674 <=> m2086 + m3752  (int)

983. rsub_677
   m251 + m2674 <=> m2086 + m3392  (int)

984. rsub_678
   m187 + m2674 <=> m2086 + m2369  (int)

985. rsub_679
   m239 + m2674 <=> m2086 + m2301  (int)

986. rsub_680
   m276 + m2674 <=> m279 + m2086  (int)

987. rsub_681
   m215 + m2674 <=> m218 + m2086  (int)

988. rsub_682
   m168 + m2674 <=> m2086 + m2219  (int)

989. rsub_683
   m30 + m2674 <=> m24 + m2086  (int)

990. rsub_684
   m522 + m2674 <=> m516 + m2086  (int)

991. rsub_685
   m425 + m2674 <=> m420 + m2086  (int)

992. rsub_686
   m483 + m2674 <=> m479 + m2086  (int)

993. rsub_687
   m2674 + m3100 <=> m2086 + m3086  (int)

994. rsub_688
   m2504 + m2674 <=> m2086 + m2498  (int)

995. rsub_689
   m2235 + m2674 <=> m2086 + m2231  (int)

996. rsub_690
   m1699 + m2674 <=> m1690 + m2086  (int)

997. rsub_637
   m1690 + m2666 + m3279 + 2 m3342 => m2674 + m3274 + m3588  (int)

998. rsub_394
   m2674 + m3450 <=> m3447 + m3769  (int)

999. rsub_395
   m2674 + m3450 <=> m3447 + m3769  (int)

1000. rsub_396
   m2674 + m3450 <=> m3447 + m3769  (int)

1001. rsub_397
   m2674 + m3450 <=> m3447 + m3769  (int)

1002. rsub_706
   m2674 + m3450 <=> m3447 + m3769  (int)

1003. rsub_711
   m2674 + m3450 <=> m3447 + m3769  (int)

1004. rsub_712
   m2674 + m3450 <=> m3447 + m3769  (int)

1005. rsub_713
   m2674 + m3450 <=> m3447 + m3769  (int)

1006. rsub_729
   m2674 + m3450 <=> m3447 + m3769  (int)

1007. rsub_1282
   m3410 + 2 m3773 <=> m3412 + 2 m3769  (int)

1008. rsub_608
   m2666 + m3279 + m3342 + m3758 <=> m2059 + 2 m2674 + m3274  (int)

1009. rsub_749
   m2059 + m3707 <=> m672 + m2086  (int)

1010. rsub_692
   m268 + m2674 <=> m271 + m2086  (int)

1011. rsub_693
   m207 + m2674 <=> m210 + m2086  (int)

1012. rsub_695
   m21 + m2674 <=> m18 + m2086  (int)

1013. rsub_696
   m59 + m2674 <=> m53 + m2086  (int)

1014. rsub_697
   m431 + m2674 <=> m434 + m2086  (int)

1015. rsub_734
   m1589 + m3731 <=> m2086 + m2239  (int)

1016. rsub_744
   m7 + m11 + m14 + m21 + m30 + m36 + m43 + m50 + m59 + m64 + m181 + m196 + m207 + m215 + m223 + m229 + m245 + m257 + m263 + m268 + m276 + m425 + m431 + m483 + m522 + m1431 + m1536 + m1539 + 45.6 m2235 + m2271 + m2345 + m2701 + m2750 + m2773 + m2778 + m3032 + m3324 + m3435 + m3466 + 86.6 m3707 + m3813 + m3935 + m3942 <=> m634 + m635 + m636 + m637 + m638 + m639 + m640 + m641 + m642 + m643 + m644 + m645 + m646 + m647 + m651 + m652 + m653 + m654 + m656 + m660 + m661 + m663 + m664 + m665 + m666 + m667 + m668 + m669 + 45.6 m674 + m675 + m676 + m678 + m679 + m680 + m681 + m682 + m692 + m695 + m696 + m698 + m699 + m700 + 86.6 m2086  (int)

1017. rsub_745
   m3219 + m3707 <=> m691 + m2086  (int)

1018. rsub_746
   m3439 + m3707 <=> m694 + m2086  (int)

1019. rsub_747
   m1492 + m3707 <=> m659 + m2086  (int)

1020. rsub_748
   m3707 + m3758 <=> m697 + m2086  (int)

1021. rsub_750
   m3388 + m3707 <=> m693 + m2086  (int)

1022. rsub_751
   m3097 + m3707 <=> m690 + m2086  (int)

1023. rsub_752
   m202 + m3707 <=> m655 + m2086  (int)

1024. rsub_753
   m251 + m3707 <=> m662 + m2086  (int)

1025. rsub_754
   m187 + m3707 <=> m650 + m2086  (int)

1026. rsub_755
   m239 + m3707 <=> m657 + m2086  (int)

1027. rsub_756
   m168 + m3707 <=> m648 + m2086  (int)

1028. rsub_757
   m3100 + m3707 <=> m689 + m2086  (int)

1029. rsub_758
   m2504 + m3707 <=> m677 + m2086  (int)

1030. rsub_759
   m1699 + m3707 <=> m670 + m2086  (int)

1031. rsub_760
   m233 + m3707 <=> m658 + m2086  (int)

1032. rsub_761
   m161 + m3707 <=> m649 + m2086  (int)

1033. rsub_762
   m688 + m1590 <=> m2086 + m3508  (int)

1034. rsub_770
   m683 + m1585 <=> m2086 + m3501  (int)

1035. rsub_771
   0.0005 m7 + 0.0005 m11 + 0.0005 m14 + 0.0005 m21 + 0.0005 m30 + 0.0005 m36 + 0.0005 m43 + 0.0005 m50 + 0.0005 m59 + 0.0005 m64 + 0.0124 m161 + 0.0269 m168 + 0.0005 m181 + 0.0043 m187 + 0.0005 m196 + 0.0027 m202 + 0.0005 m207 + 0.0005 m215 + 0.0005 m223 + 0.0005 m229 + 0.0031 m233 + 0.0101 m239 + 0.0005 m245 + 0.0179 m251 + 0.0005 m257 + 0.0005 m263 + 0.0005 m268 + 0.0005 m276 + 0.0005 m425 + 0.0005 m431 + 0.0005 m483 + 0.0005 m522 + 0.0005 m634 + 0.0005 m635 + 0.0005 m636 + 0.0005 m637 + 0.0005 m638 + 0.0005 m639 + 0.0005 m640 + 0.0005 m641 + 0.0005 m642 + 0.0005 m643 + 0.0005 m644 + 0.0005 m645 + 0.0005 m646 + 0.0005 m647 + 0.0269 m648 + 0.0124 m649 + 0.0043 m650 + 0.0005 m651 + 0.0005 m652 + 0.0005 m653 + 0.0005 m654 + 0.0027 m655 + 0.0005 m656 + 0.0101 m657 + 0.0031 m658 + 0.0053 m659 + 0.0005 m660 + 0.0005 m661 + 0.0179 m662 + 0.0005 m663 + 0.0005 m664 + 0.0005 m665 + 0.0005 m666 + 0.0005 m667 + 0.0005 m668 + 0.0005 m669 + 0.2118 m670 + 0.0266 m672 + 0.0228 m674 + 0.0005 m675 + 0.0005 m676 + 0.0012 m677 + 0.0005 m678 + 0.0005 m679 + 0.0005 m680 + 0.0005 m681 + 0.0005 m682 + 0.0678 m689 + 0.0019 m690 + 0.0056 m691 + 0.0005 m692 + 0.136 m693 + 0.0678 m694 + 0.0005 m695 + 0.0005 m696 + 0.3553 m697 + 0.0005 m698 + 0.0005 m699 + 0.0005 m700 + 0.0005 m1431 + 0.0053 m1492 + 0.0005 m1536 + 0.0005 m1539 + 0.2118 m1699 + 0.0266 m2059 + 0.0228 m2235 + 0.0005 m2271 + 0.0005 m2345 + 0.0012 m2504 + 0.0005 m2701 + 0.0005 m2750 + 0.0005 m2773 + 0.0005 m2778 + 0.0005 m3032 + 0.0019 m3097 + 0.0678 m3100 + 0.0056 m3219 + 0.0005 m3324 + 0.136 m3388 + 0.0005 m3435 + 0.0678 m3439 + 0.0005 m3466 + 0.3553 m3758 + 0.0005 m3813 + 0.0005 m3935 + 0.0005 m3942 <=> m2086 + m3505  (int)

1036. rsub_781
   m871 + m1585 <=> m2086 + m3454  (int)

1037. rsub_787
   m711 + m1586 <=> m2086 + m3459  (int)

1038. rsub_817
   m738 + m1590 <=> m751 + m2086  (int)

1039. rsub_818
   m751 + m2674 <=> m738 + m2432  (int)

1040. rsub_775
   m3459 + m3686 <=> m2407 + m3598  (int)

1041. rsub_788
   m711 + 2 m2674 <=> m2407 + m2426 + m3707  (int)

1042. rsub_786
   m2674 + m3459 <=> m711 + m2426  (int)

1043. rsub_768
   m2223 + m3987 <=> m3707 + m3988  (int)

1044. rsub_769
   m2223 + m2416 <=> m2412 + m3707  (int)

1045. rsub_620
   m2412 + m2666 + m3279 <=> m2416 + m3274  (int)

1046. rsub_621
   m2412 + m2666 + m3279 <=> m2416 + m3274  (int)

1047. rsub_622
   m2412 + m2666 + m3279 <=> m2416 + m3274  (int)

1048. rsub_623
   m2412 + m2666 + m3279 <=> m2416 + m3274  (int)

1049. rsub_942
   m2412 + m2666 + m3279 <=> m2416 + m3274  (int)

1050. rsub_613
   m2666 + m3097 + m3279 + m3342 <=> m202 + 2 m2674 + m3274  (int)

1051. rsub_966
   0.0001 m7 + 0.0001 m11 + 0.0001 m14 + 0.0001 m21 + 0.0001 m30 + 0.0001 m36 + 0.0001 m43 + 0.0001 m50 + 0.0001 m59 + 0.0001 m64 + 0.0016 m161 + 0.0081 m168 + 0.0001 m181 + 0.0003 m187 + 0.0001 m196 + 0.0025 m202 + 0.0001 m207 + 0.0001 m215 + 0.0001 m223 + 0.0001 m229 + 0.0032 m233 + 0.0018 m239 + 0.0001 m245 + 0.0001 m251 + 0.0001 m257 + 0.0001 m263 + 0.0001 m268 + 0.0001 m276 + 0.0001 m425 + 0.0001 m431 + 0.0001 m483 + 0.0001 m522 + 0.0001 m1431 + 0.0229 m1492 + 0.0001 m1536 + 0.0001 m1539 + 0.0521 m1699 + 0.0217 m2059 + 0.0023 m2235 + 0.0001 m2271 + 0.0001 m2345 + 0.003 m2504 + 0.0001 m2701 + 0.0001 m2750 + 0.0001 m2773 + 0.0001 m2778 + 0.0001 m3032 + 0.0119 m3097 + 0.281 m3100 + 0.0024 m3219 + 0.0001 m3324 + 0.4226 m3388 + 0.0001 m3435 + 0.12 m3439 + 0.0001 m3466 + 0.0384 m3758 + 0.0001 m3813 + 0.0001 m3935 + 0.0001 m3942 <=> m1590  (int)

1052. rsub_967
   0.0005 m7 + 0.0005 m11 + 0.0005 m14 + 0.0005 m21 + 0.0005 m30 + 0.0005 m36 + 0.0005 m43 + 0.0005 m50 + 0.0005 m59 + 0.0005 m64 + 0.0039 m161 + 0.0252 m168 + 0.0005 m181 + 0.0109 m187 + 0.0005 m196 + 0.0026 m202 + 0.0005 m207 + 0.0005 m215 + 0.0005 m223 + 0.0005 m229 + 0.0011 m233 + 0.0056 m239 + 0.0005 m245 + 0.0178 m251 + 0.0005 m257 + 0.0005 m263 + 0.0005 m268 + 0.0005 m276 + 0.0005 m425 + 0.0005 m431 + 0.0005 m483 + 0.0005 m522 + 0.0005 m1431 + 0.0105 m1492 + 0.0005 m1536 + 0.0005 m1539 + 0.0709 m1699 + 0.0271 m2059 + 0.0228 m2235 + 0.0005 m2271 + 0.0005 m2345 + 0.0036 m2504 + 0.0005 m2701 + 0.0005 m2750 + 0.0005 m2773 + 0.0005 m2778 + 0.0005 m3032 + 0.0047 m3097 + 0.2479 m3100 + 0.0054 m3219 + 0.0005 m3324 + 0.1143 m3388 + 0.0005 m3435 + 0.2781 m3439 + 0.0005 m3466 + 0.1271 m3758 + 0.0005 m3813 + 0.0005 m3935 + 0.0005 m3942 <=> m1585  (int)

1053. rsub_968
   0.0005 m7 + 0.0005 m11 + 0.0005 m14 + 0.0005 m21 + 0.0005 m30 + 0.0005 m36 + 0.0005 m43 + 0.0005 m50 + 0.0005 m59 + 0.0005 m64 + 0.0052 m161 + 0.0459 m168 + 0.0005 m181 + 0.0221 m187 + 0.0005 m196 + 0.0025 m202 + 0.0005 m207 + 0.0005 m215 + 0.0005 m223 + 0.0005 m229 + 0.0007 m233 + 0.0067 m239 + 0.0005 m245 + 0.0163 m251 + 0.0005 m257 + 0.0005 m263 + 0.0005 m268 + 0.0005 m276 + 0.0005 m425 + 0.0005 m431 + 0.0005 m483 + 0.0005 m522 + 0.0005 m1431 + 0.0327 m1492 + 0.0005 m1536 + 0.0005 m1539 + 0.2125 m1699 + 0.0285 m2059 + 0.0411 m2235 + 0.0005 m2271 + 0.0005 m2345 + 0.0011 m2504 + 0.0005 m2701 + 0.0005 m2750 + 0.0005 m2773 + 0.0005 m2778 + 0.0005 m3032 + 0.0166 m3097 + 0.1312 m3100 + 0.0319 m3219 + 0.0005 m3324 + 0.0619 m3388 + 0.0005 m3435 + 0.1243 m3439 + 0.0005 m3466 + 0.1983 m3758 + 0.0005 m3813 + 0.0005 m3935 + 0.0005 m3942 <=> m1586  (int)

1054. rsub_612
   m2674 + m3816 <=> m344 + m3215  (int)

1055. rsub_611
   m344 + m3166 => m2086 + m3162  (int)

1056. rsub_617
   m2666 + m3100 + m3279 + m3342 <=> m2504 + 2 m2674 + m3274  (int)

1057. rsub_632
   m2674 + m3054 <=> m3057  (int)

1058. rsub_633
   4 m2666 + m3057 + 4 m3279 + 3 m3342 <=> m770 + 4 m2674 + 4 m3274  (int)

1059. rsub_723
   m1349 + 3 m2666 + 3 m3279 + m3342 <=> m1833 + 2 m2674 + 3 m3274  (int)

1060. rsub_972
   m1833 <=> m1838  (int)

1061. rsub_735
   m2239 + m2674 <=> m2429 + m3731  (int)

1062. rsub_738
   m2674 + m3999 <=> m2548 + m3989  (int)

1063. rsub_792
   m3008 + m4004 <=> m2482 + m3989  (int)

1064. rsub_793
   m2482 + m3996 <=> m2480 + m3989  (int)

1065. rsub_795
   m2480 + m2674 <=> m2482 + m2485  (int)

1066. rsub_796
   m2482 + m2674 <=> m3008 + m3248  (int)

1067. rsub_797
   m2622 + 2 m2674 <=> m3008 + m3248 + m3259  (int)

1068. rsub_414
   m2875 + m3248 + m4043 <=> m2841 + m3543 + m4004  (int)

1069. rsub_234
   m2460 + m2875 <=> m2464 + m2841  (int)

1070. rsub_147
   m1740 <=> m2464  (int)

1071. rsub_161
   m2464 => m3178  (int)

1072. rsub_236
   m2875 + m3172 <=> m2841 + m3178  (int)

1073. rsub_238
   m2544 + m2875 <=> m2546 + m2841  (int)

1074. rsub_285
   m2875 + m4034 <=> m2841 + m4014  (int)

1075. rsub_327
   m3534 + m4034 <=> m2676 + m4014  (int)

1076. rsub_329
   m3534 + m3853 <=> m2316 + m2676  (int)

1077. rsub_330
   m2663 + m3534 <=> m2631 + m2676  (int)

1078. rsub_6
   m1668 + m3178 => m2674  (int)

1079. rsub_779
   m2674 + m3454 <=> m1964 + m3501  (int)

1080. rsub_776
   m3454 + m3686 <=> m1964 + m3598  (int)

1081. rsub_778
   m3598 => m2081 + m3459  (int)

1082. rsub_802
   m2622 + m2674 <=> m2482 + m3259  (int)

1083. rsub_804
   m2674 + m4004 <=> m3248 + m3989  (int)

1084. rsub_950
   m2674 + m4001 <=> m2563 + m3989  (int)

1085. rsub_951
   m2674 + m4001 <=> m2563 + m3989  (int)

1086. rsub_875
   m1716 + m2674 <=> m1668 + m3543  (int)

1087. rsub_886
   m2202 + m2674 <=> m1668 + m3516  (int)

1088. rsub_941
   m1716 + m2674 <=> m1668 + m3543  (int)

1089. rsub_98
   m1668 + m3383 + m3543 => m1716 + m2089  (int)

1090. rsub_885
   m1716 + m3516 <=> m2202 + m3543  (int)

1091. rsub_35
   m3543 + m4066 => m2674  (int)

1092. rsub_894
   m740 + m2674 <=> m741 + m3532  (int)

1093. rsub_895
   m740 + m2674 <=> m742 + m3532  (int)

1094. rsub_897
   m2674 + m3512 <=> m742 + m3532  (int)

1095. rsub_898
   m2674 + m3512 <=> m743 + m3532  (int)

1096. rsub_900
   m2674 + m3509 <=> m3512 + m3532  (int)

1097. rsub_903
   m2674 + m3512 <=> m389 + m2261  (int)

1098. rsub_904
   m2261 + m2674 <=> m720 + m3532  (int)

1099. rsub_901
   m2674 + m3509 <=> m740 + m3532  (int)

1100. rsub_902
   m2674 + m3509 <=> m3511 + m3532  (int)

1101. rsub_915
   m2674 + m3511 <=> m743 + m3532  (int)

1102. rsub_907
   m718 + m2674 <=> m2261 + m3532  (int)

1103. rsub_944
   m2674 + m3606 <=> m3532 + m3605  (int)

1104. rsub_945
   m2674 + m3606 <=> m3532 + m3605  (int)

1105. rsub_948
   m2674 + m3609 <=> m3532 + m3607  (int)

1106. rsub_947
   m3606 + m3607 <=> m3605 + m3609  (int)

1107. rsub_920
   m742 + m2674 <=> m389 + m720  (int)

1108. rsub_949
   m2666 + 2 m2677 + m3266 + m3275 + 2 m3279 + 2 m3342 <=> m2669 + 2 m2674 + m3271 + 2 m3274 + m3280 + 2 m3344  (int)

1109. rsub_350
   m750 + m2669 + m3271 <=> m3266 + m3559  (int)

1110. rsub_347
   m3271 + m3275 <=> m3266 + m3280  (int)

1111. rsub_356
   m3266 + m3922 <=> m2669 + m3000 + m3271  (int)

1112. rsub_357
   m3275 + m3922 <=> m2669 + m3000 + m3280  (int)

1113. rsub_366
   m750 + m2669 + m3280 <=> m3275 + m3559  (int)

1114. rsub_384
   m3266 + m3280 <=> m3271 + m3275  (int)

1115. rsub_376
   m2669 + m3105 + m3271 <=> m2244 + m3266  (int)

1116. rsub_380
   m2244 + m3266 <=> m2669 + m3105 + m3271  (int)

1117. rsub_42
   m1563 + m2669 + m2809 => m1561 + m1575 + m2666  (int)

1118. rsub_609
   m2666 + m3279 + m3342 + m3758 => 2 m2674 + m3274 + m3388  (int)

1119. rsub_954
   4 m2666 + 2 m3270 + 2 m3279 + 2 m3342 <=> 4 m2674 + 2 m3265 + 2 m3274  (int)

1120. rsub_956
   m2682 + m3196 <=> m2446 + 2 m2674  (int)

1121. rsub_957
   m3196 + m3265 <=> m2446 + m2666 + m3270  (int)

1122. rsub_615
   m251 + m2666 + m3279 + m3342 => m187 + 2 m2674 + m3274  (int)

1123. rsub_728
   m2666 + m3279 + m4079 <=> m1832 + m3274  (int)

1124. rsub_733
   m2666 + m3279 + m3738 <=> m3274 + m3733  (int)

1125. rsub_812
   m3274 + m3581 <=> m2666 + m3279 + m3588  (int)

1126. rsub_618
   m2235 + m2666 + m3279 + m3342 => m1699 + 2 m2674 + m3274  (int)

1127. rsub_813
   m3274 + m3581 <=> m2666 + m3279 + m3577  (int)

1128. rsub_784
   m2116 + m3514 <=> m1794 + m2666 + m3543  (int)

1129. rsub_815
   m712 + m1794 => m751 + m2071  (int)

1130. rsub_814
   m2666 + m3279 + m3588 <=> m3274 + m3581  (int)

1131. rsub_843
   m3265 + m3279 <=> m3270 + m3274  (int)

1132. rsub_844
   m3270 + m3274 <=> m3265 + m3279  (int)

1133. rsub_924
   m3265 + m3279 <=> m3270 + m3274  (int)

1134. rsub_927
   m2444 + m2666 + m3270 <=> m2240 + m3265  (int)

1135. rsub_928
   m2444 + m2666 + m3279 <=> m2240 + m3274  (int)

1136. rsub_934
   m3274 + m3624 <=> m2666 + m3279 + m3619  (int)

1137. rsub_84
   2 m1822 + 2 m2666 + m3279 + m3342 => 2 m1821 + m2674 + m3274  (int)

1138. rsub_1315
   m1822 + m3242 + m3560 <=> m1821 + m3241 + m3557  (int)

1139. rsub_1290
   2 m3242 + m3560 <=> 2 m3241 + m3557  (int)

1140. rsub_1291
   m2341 + m3242 <=> m2339 + m3241  (int)

1141. rsub_978
   m2341 <=> m2339  (int)

1142. rsub_1293
   m3083 + m3242 <=> m3081 + m3241  (int)

1143. rsub_980
   m3083 <=> m3081  (int)

1144. rsub_1294
   m3242 + m3291 <=> m3241 + m3289  (int)

1145. rsub_1310
   m3242 + m3766 <=> m3241 + m3763  (int)

1146. rsub_1313
   m3242 + m3336 <=> m3241 + m3335  (int)

1147. rsub_975
   m3242 <=> m3241  (int)

1148. rsub_976
   m3242 <=> m3241  (int)

1149. rsub_977
   m3242 <=> m3241  (int)

1150. rsub_984
   m3242 <=> m3241  (int)

1151. rsub_985
   m3242 <=> m3241  (int)

1152. rsub_982
   m3291 <=> m3289  (int)

1153. rsub_1047
   m3557 <=> m3560  (int)

1154. rsub_1388
   m3558 <=> m3557  (int)

1155. rsub_939
   m464 + m2666 + m3279 <=> m465 + m3274  (int)

1156. rsub_937
   m464 + m2666 + m3270 <=> m465 + m3265  (int)

1157. rsub_935
   m3265 + m3624 <=> m2666 + m3270 + m3619  (int)

1158. rsub_963
   m2673 <=> m2666  (int)

1159. rsub_938
   m465 + m3619 <=> m464 + m3624  (int)

1160. rsub_1234
   m3579 <=> m3577  (int)

1161. rsub_810
   m3588 <=> m3577  (int)

1162. rsub_471
   m2669 + m3280 + m3414 <=> m2865 + m3275  (int)

1163. rsub_469
   m2064 <=> m2865  (int)

1164. rsub_470
   m2865 <=> m2064  (int)

1165. rsub_472
   m2669 + m3271 + m3414 <=> m2865 + m3266  (int)

1166. rsub_634
   m3266 + m3280 <=> m3271 + m3275  (int)

1167. rsub_846
   2 m2677 + m3266 + m3275 <=> 2 m2669 + m3271 + m3280 + m3344  (int)

1168. rsub_488
   m2669 + m3343 <=> 0.5 m2684 + 0.5 m3344  (int)

1169. rsub_1333
   m3342 <=> m3344  (int)

1170. rsub_477
   m2087 + m3743 <=> m2244 + m3767  (int)

1171. rsub_351
   m750 + m3987 <=> m3559 + m3988  (int)

1172. rsub_367
   m2413 + m3559 <=> m750 + m2417  (int)

1173. rsub_478
   m2417 + m2466 <=> m2413 + m3764  (int)

1174. rsub_481
   m2417 + m3988 <=> m2413 + m3987  (int)

1175. rsub_473
   m2466 + m3987 <=> m3764 + m3988  (int)

1176. rsub_969
   0.0005 m634 + 0.0005 m635 + 0.0005 m636 + 0.0005 m637 + 0.0005 m638 + 0.0005 m639 + 0.0005 m640 + 0.0005 m641 + 0.0005 m642 + 0.0005 m643 + 0.0005 m644 + 0.0005 m645 + 0.0005 m646 + 0.0005 m647 + 0.0252 m648 + 0.0039 m649 + 0.0109 m650 + 0.0005 m651 + 0.0005 m652 + 0.0005 m653 + 0.0005 m654 + 0.0026 m655 + 0.0005 m656 + 0.0056 m657 + 0.0011 m658 + 0.0105 m659 + 0.0005 m660 + 0.0005 m661 + 0.0178 m662 + 0.0005 m663 + 0.0005 m664 + 0.0005 m665 + 0.0005 m666 + 0.0005 m667 + 0.0005 m668 + 0.0005 m669 + 0.0709 m670 + 0.0271 m672 + 0.0228 m674 + 0.0005 m675 + 0.0005 m676 + 0.0036 m677 + 0.0005 m678 + 0.0005 m679 + 0.0005 m680 + 0.0005 m681 + 0.0005 m682 + 0.2479 m689 + 0.0047 m690 + 0.0054 m691 + 0.0005 m692 + 0.1143 m693 + 0.2781 m694 + 0.0005 m695 + 0.0005 m696 + 0.1271 m697 + 0.0005 m698 + 0.0005 m699 + 0.0005 m700 <=> m683  (int)

1177. rsub_1010
   m3342 <=> m3351  (int)

1178. rsub_352
   m3602 + m3728 <=> 2 m3719  (int)

1179. rsub_1020
   m4043 <=> m4046  (int)

1180. rsub_1297
   m4029 <=> m4027  (int)

1181. rsub_847
   m2677 + m3567 <=> m2087 + m3563  (int)

1182. rsub_436
   m1790 + m3538 <=> m2116 + m2680  (int)

1183. rsub_548
   m1674 + m3547 <=> m1721 + m2680  (int)

1184. rsub_549
   m1674 + m3547 <=> m1721 + m2680  (int)

1185. rsub_550
   m1674 + m3547 <=> m1721 + m2680  (int)

1186. rsub_551
   m1674 + m3547 <=> m1721 + m2680  (int)

1187. rsub_552
   m1721 + m2680 <=> m1674 + m3547  (int)

1188. rsub_553
   m1721 + m2680 <=> m1674 + m3547  (int)

1189. rsub_554
   m1674 + m3547 <=> m1721 + m2680  (int)

1190. rsub_555
   m1674 + m3547 <=> m1721 + m2680  (int)

1191. rsub_556
   m1674 + m3547 <=> m1721 + m2680  (int)

1192. rsub_557
   m1674 + m3547 <=> m1721 + m2680  (int)

1193. rsub_558
   m1674 + m3547 <=> m1721 + m2680  (int)

1194. rsub_559
   m1721 + m2680 <=> m1674 + m3547  (int)

1195. rsub_560
   m1674 + m3547 <=> m1721 + m2680  (int)

1196. rsub_561
   m1674 + m3547 <=> m1721 + m2680  (int)

1197. rsub_562
   m1721 + m2680 <=> m1674 + m3547  (int)

1198. rsub_563
   m1674 + m3547 <=> m1721 + m2680  (int)

1199. rsub_564
   m1721 + m2680 <=> m1674 + m3547  (int)

1200. rsub_565
   m1674 + m3547 <=> m1721 + m2680  (int)

1201. rsub_566
   m1721 + m2680 <=> m1674 + m3547  (int)

1202. rsub_567
   m1674 + m3547 <=> m1721 + m2680  (int)

1203. rsub_568
   m1674 + m3547 <=> m1721 + m2680  (int)

1204. rsub_569
   m1674 + m3547 <=> m1721 + m2680  (int)

1205. rsub_570
   m1721 + m2680 <=> m1674 + m3547  (int)

1206. rsub_571
   m1721 + m2680 <=> m1674 + m3547  (int)

1207. rsub_572
   m1674 + m3547 <=> m1721 + m2680  (int)

1208. rsub_573
   m1674 + m3547 <=> m1721 + m2680  (int)

1209. rsub_574
   m1674 + m3547 <=> m1721 + m2680  (int)

1210. rsub_575
   m1674 + m3547 <=> m1721 + m2680  (int)

1211. rsub_576
   m1674 + m3547 <=> m1721 + m2680  (int)

1212. rsub_577
   m1674 + m3547 <=> m1721 + m2680  (int)

1213. rsub_578
   m1674 + m3547 <=> m1721 + m2680  (int)

1214. rsub_579
   m1674 + m3547 <=> m1721 + m2680  (int)

1215. rsub_580
   m1674 + m3547 <=> m1721 + m2680  (int)

1216. rsub_581
   m1674 + m3547 <=> m1721 + m2680  (int)

1217. rsub_582
   m1674 + m3547 <=> m1721 + m2680  (int)

1218. rsub_583
   m1674 + m3547 <=> m1721 + m2680  (int)

1219. rsub_584
   m1674 + m3547 <=> m1721 + m2680  (int)

1220. rsub_585
   m1674 + m3547 <=> m1721 + m2680  (int)

1221. rsub_586
   m1674 + m3547 <=> m1721 + m2680  (int)

1222. rsub_587
   m1674 + m3547 <=> m1721 + m2680  (int)

1223. rsub_588
   m1721 + m2680 <=> m1674 + m3547  (int)

1224. rsub_589
   m1721 + m2680 <=> m1674 + m3547  (int)

1225. rsub_590
   m1674 + m3547 <=> m1721 + m2680  (int)

1226. rsub_591
   m1721 + m2680 <=> m1674 + m3547  (int)

1227. rsub_592
   m1721 + m2680 <=> m1674 + m3547  (int)

1228. rsub_593
   m1674 + m3547 <=> m1721 + m2680  (int)

1229. rsub_594
   m1674 + m3547 <=> m1721 + m2680  (int)

1230. rsub_595
   m1674 + m3547 <=> m1721 + m2680  (int)

1231. rsub_596
   m1674 + m3547 <=> m1721 + m2680  (int)

1232. rsub_597
   m1674 + m3547 <=> m1721 + m2680  (int)

1233. rsub_598
   m1721 + m2680 <=> m1674 + m3547  (int)

1234. rsub_599
   m1721 + m2680 <=> m1674 + m3547  (int)

1235. rsub_600
   m1721 + m2680 <=> m1674 + m3547  (int)

1236. rsub_601
   m1721 + m2680 <=> m1674 + m3547  (int)

1237. rsub_602
   m1721 + m2680 <=> m1674 + m3547  (int)

1238. rsub_635
   m3272 + m3277 <=> m3268 + m3282  (int)

1239. rsub_1371
   m3416 + m3846 <=> m3417 + m3845  (int)

1240. rsub_1042
   m3689 <=> m3686  (int)

1241. rsub_1389
   m3687 <=> m3686  (int)

1242. rsub_1050
   m3852 <=> m3850  (int)

1243. rsub_1086
   m3850 + m3986 <=> m3852 + m3983  (int)

1244. rsub_1038
   m3983 <=> m3986  (int)

1245. rsub_1391
   m3984 <=> m3983  (int)

1246. rsub_1395
   m3851 <=> m3850  (int)

1247. rsub_1044
   m3496 <=> m3498  (int)

1248. rsub_1387
   m3497 <=> m3496  (int)

1249. rsub_1043
   m3978 <=> m3980  (int)

1250. rsub_1390
   m3979 <=> m3978  (int)

1251. rsub_1049
   m4050 <=> m4053  (int)

1252. rsub_1392
   m4051 <=> m4050  (int)

1253. rsub_1236
   m3627 <=> m3629  (int)

1254. rsub_1165
   m3948 <=> m3950  (int)

1255. rsub_1164
   m3860 <=> m3862  (int)

1256. rsub_1382
   m2586 <=> m2585  (int)

1257. rsub_1316
   m2808 <=> m2809  (int)

1258. rsub_1036
   m3152 <=> m3148  (int)

1259. rsub_1385
   m3149 <=> m3148  (int)

1260. rsub_40
   m1243 + m2565 => m1241 + m2081  (int)

1261. rsub_332
   2 m2137 <=> m2143 + m2150  (int)

1262. rsub_61
   m1637 + m2142 => m2140  (int)

1263. rsub_29
   m2552 + m3171 => m2681  (int)

1264. rsub_31
   m2461 + m2552 => m2681  (int)

1265. rsub_32
   2 m2552 => m2681  (int)

1266. rsub_1021
   m4030 <=> m4032  (int)

1267. rsub_410
   m1712 => m1734 + m2081  (int)

1268. rsub_1386
   m3200 <=> m3199  (int)

1269. rsub_1028
   m3300 <=> m3301  (int)

1270. rsub_1003
   m2460 => m2461  (int)

1271. rsub_1408
   ext_157 <=> ext_158  (ext)

1272. rsub_1409
   ext_159 <=> ext_160  (ext)

1273. rsub_1410
   ext_161 <=> ext_162  (ext)

1274. rsub_1411
   ext_163 <=> ext_164  (ext)

1275. rsub_282
   ext_85 <=> ext_86  (ext)

1276. rsub_360
   ext_87 <=> ext_88  (ext)

1277. rsub_361
   ext_89 <=> ext_90  (ext)

1278. rsub_362
   ext_91 <=> ext_92  (ext)

1279. rsub_363
   ext_93 <=> ext_94  (ext)

1280. rsub_370
   ext_95 <=> ext_96  (ext)

1281. rsub_458
   ext_97 <=> ext_98  (ext)

1282. rsub_714
   ext_99 <=> ext_100  (ext)

1283. rsub_808
   m2366 + m3461 <=> m385 + m2364  (int)

1284. rsub_806
   m2366 + m3153 <=> m2364 + m3156  (int)

1285. rsub_809
   m2366 + m3461 <=> m385 + m2364  (int)

1286. rsub_805
   m3156 + m3461 <=> m385 + m3153  (int)

1287. rsub_807
   m3156 + m3461 <=> m385 + m3153  (int)

1288. rsub_819
   ext_101 <=> ext_102  (ext)

1289. rsub_820
   ext_103 <=> ext_104  (ext)

1290. rsub_821
   ext_105 <=> ext_106  (ext)

1291. rsub_822
   ext_107 <=> ext_108  (ext)

1292. rsub_823
   ext_109 <=> ext_110  (ext)

1293. rsub_824
   ext_111 <=> ext_112  (ext)

1294. rsub_825
   ext_113 <=> ext_114  (ext)

1295. rsub_826
   ext_115 <=> ext_116  (ext)

1296. rsub_827
   ext_117 <=> ext_118  (ext)

1297. rsub_828
   ext_119 <=> ext_120  (ext)

1298. rsub_829
   ext_121 <=> ext_122  (ext)

1299. rsub_830
   ext_123 <=> ext_124  (ext)

1300. rsub_831
   ext_125 <=> ext_126  (ext)

1301. rsub_832
   ext_127 <=> ext_128  (ext)

1302. rsub_833
   ext_129 <=> ext_130  (ext)

1303. rsub_834
   ext_131 <=> ext_132  (ext)

1304. rsub_835
   ext_133 <=> ext_134  (ext)

1305. rsub_836
   ext_135 <=> ext_136  (ext)

1306. rsub_837
   ext_137 <=> ext_138  (ext)

1307. rsub_838
   ext_139 <=> ext_140  (ext)

1308. rsub_839
   ext_141 <=> ext_142  (ext)

1309. rsub_840
   ext_143 <=> ext_144  (ext)

1310. rsub_841
   ext_145 <=> ext_146  (ext)

1311. rsub_931
   ext_147 <=> ext_148  (ext)

1312. rsub_932
   ext_149 <=> ext_150  (ext)

1313. rsub_933
   ext_151 <=> ext_152  (ext)

1314. rsub_952
   ext_153 <=> ext_154  (ext)

1315. rsub_953
   ext_155 <=> ext_156  (ext)

1316. rsub_437
   m294 + m3173 <=> m295 + m2675  (int)

1317. rsub_438
   m295 + m2675 <=> m294 + m3173  (int)

1318. rsub_440
   m295 + m2675 <=> m294 + m3173  (int)

1319. rsub_439
   m293 + m2675 <=> m288 + m3173  (int)

1320. rsub_441
   m293 + m2675 <=> m288 + m3173  (int)

1321. rsub_442
   m293 + m2675 <=> m288 + m3173  (int)

1322. rsub_7
   304 m1605 + 63 m1638 + 27 m1704 + 17 m1710 + 36 m1713 + 35 m2123 + 62 m2566 + 20 m2571 + 13 m2586 + 16 m2803 + 9 m2868 + 64 m3051 + 60 m3149 + 7 m3200 + 35 m3497 + 304 m3534 + 24 m3558 + 28 m3687 + 29 m3851 + 2 m3979 + 19 m3984 + 43 m4051 => 304 m1717 + 304 m2676  (int)

1323. rsub_708
   m1245 + m2672 + m3273 <=> m3269 + m3810  (int)

1324. rsub_709
   m3269 + m3283 <=> m3273 + m3278  (int)

1325. rsub_710
   m1245 + m2672 + m3273 <=> m3269 + m3810  (int)

1326. rsub_717
   m3273 + m3278 <=> m3269 + m3283  (int)

1327. rsub_842
   m3273 + m3278 <=> m3269 + m3283  (int)

1328. rsub_936
   m3269 + m3283 <=> m3273 + m3278  (int)

1329. rsub_715
   m1245 + m2672 + m3283 <=> m3278 + m3810  (int)

1330. rsub_722
   m4079 <=> m1349  (int)